Thiamine metabolism in Bacteroides fluxus (metagenomic species pangenome msp_0336)
Subsystem of Gut microbiome atlas model msp_0336, a genome-scale metabolic model of Bacteroides fluxus (metagenomic species pangenome msp_0336). It holds 12 reactions.
The model file names no subsystems; reactions are grouped by the subsystem or pathway that their identifiers have in BiGG, VMH, KEGG or MetaCyc, so a group may be only a fragment of its pathway.

- Pyruvate + H+ + Glyceraldehyde3-phosphate -> CO2 + 1-deoxy-D-xylulose5-phosphate in the cytosol. 1-Deoxy-D-xylulose-5-phosphate pyruvate-lyase (carboxylating) (EC 2.2.1.7), no gene assigned.
- L-Cysteine + C15811 <-> L-Alanine + C15812 in the cytosol. L-cysteine:[ThiI] sulfurtransferase (EC 2.8.1.7), no gene assigned.
- H2O + TPP -> Phosphate + H+ + Thiamine phosphate in the cytosol. Thiamin diphosphate phosphohydrolase (EC 3.6.1.15), no gene assigned.
- ATP + Thiamine phosphate <-> ADP + TPP in the cytosol. ATP:thiamin-phosphate phosphotransferase (EC 2.7.4.16), no gene assigned.
- ATP + TPP <-> ADP + Thiamin triphosphate in the cytosol. ATP:thiamin pyrophosphotransferase (EC 2.7.4.15, 2.7.6.2), no gene assigned.
- H2O + Thiamine phosphate -> Phosphate + H+ + Thiamin in the cytosol. thiamin phosphatase, extracellular (EC 3.1.3.-, 3.1.3.2), no gene assigned.
- ATP + Thiamin -> AMP + TPP in the cytosol. ATP:thiamin pyrophosphotransferase (EC 2.7.6.2), no gene assigned.
- H2O + Thiamin -> H+ + Toxopyrimidine + 4-Methyl-5--2-hydroxyethyl-thiazole in the cytosol. Thiamin hydrolase (EC 3.5.99.2), no gene assigned.
- ATP + Toxopyrimidine -> ADP + 4-Amino-5-phosphomethyl-2-methylpyrimidine in the cytosol. ATP:4-amino-5-hydroxymethyl-2-methylpyrimidine 5-phosphotransferase (EC 2.7.1.49), no gene assigned.
- ATP + 4-Amino-5-phosphomethyl-2-methylpyrimidine <-> ADP + 4-Amino-2-methyl-5-diphosphomethylpyrimidine in the cytosol. ATP:4-amino-2-methyl-5-phosphomethylpyrimidine phosphotransferase (EC 2.7.4.7), no gene assigned.
- H+ + 4-Methyl-5--2-phosphoethyl-thiazole + 4-Amino-2-methyl-5-diphosphomethylpyrimidine <-> PPi + Thiamine phosphate in the cytosol. 2-Methyl-4-amino-5-hydroxymethylpyrimidine-diphosphate:4-methyl-5- (EC 2.5.1.3), no gene assigned.
- ATP + 4-Methyl-5--2-hydroxyethyl-thiazole -> ADP + 4-Methyl-5--2-phosphoethyl-thiazole in the cytosol. ATP:4-methyl-5-(2-hydroxyethyl)-thiazole 2-phosphotransferase (EC 2.7.1.50), no gene assigned.